Model Exported from COBRA Toolbox (emilpaulitz/PCM): MetaCyc:phylloquinol biosynthesis
Organism: an organism or community that the file does not name
5 reactions and 2 genes.

- [PR010401] Phytyl_diphosphate + 2-Carboxy-1,4-naphthoquinone => Diphosphate, Pyrophosphate + 2-Phytyl-1,4-naphthoquinone + CO2, carbon dioxide in the chloroplast. phytyl-diphosphate:2-carboxy-1,4-naphthoquinone phytyltransferase, no gene assigned. Evidence and GPR from Uniprot or BRENDA
- NADPH + H+, proton + 2-Phytyl-1,4-naphthoquinone => NADP+ + Demethylphylloquinol in the chloroplast. NADPH:demethylphylloquinone oxidoreductase, encoded by ATCol_0_5G17080.
- Demethylphylloquinol + S-Adenosylmethionine => H+, proton + Phylloquinol + Adenosylhomocysteine in the chloroplast. S-adenosyl-L-methionine:2-phytyl-1,4-naphthoquinol C-methyltransferase, encoded by ATCol_0_1G31080.
- H+, proton + Phylloquinol + Adenosylhomocysteine => Demethylphylloquinol + S-Adenosylmethionine in the chloroplast. S-adenosyl-L-methionine:2-phytyl-1,4-naphthoquinol C-methyltransferase (reversible), encoded by ATCol_0_1G31080.
- NADP+ + Demethylphylloquinol => NADPH + H+, proton + 2-Phytyl-1,4-naphthoquinone in the chloroplast. NADPH:demethylphylloquinone oxidoreductase (reversible), encoded by ATCol_0_5G17080.